Amino Acid Metabolism in an organism or community that the file does not name
Subsystem of GCF_022845735.1 (pascalaldo/bigg_models_data), a genome-scale metabolic model of an organism or community that the file does not name. It holds 28 reactions and 6 genes.
The model file names no subsystems; reactions are grouped by the subsystem or pathway that their identifiers have in BiGG, VMH, KEGG or MetaCyc, so a group may be only a fragment of its pathway.

- Gly asn L + H2O <=> L-Asparagine + Glycine in the cytosol. Aminopeptidase, encoded by CLOINNGCF_022845735_15380.
- Gly asp L + H2O <=> L-Aspartate + Glycine in the cytosol. Aminopeptidase, encoded by CLOINNGCF_022845735_15380.
- Ala L asp L + H2O <=> L-Alanine + L-Aspartate in the cytosol. Aminopeptidase, encoded by CLOINNGCF_022845735_15380.
- L-Alanine + H2O + Nicotinamide adenine dinucleotide => H+ + Nicotinamide adenine dinucleotide - reduced + Ammonium + Pyruvate in the cytosol. L-alanine dehydrogenase (EC 1.4.1.1), encoded by CLOINNGCF_022845735_09975.
- Ala-Gln + H2O <=> L-Alanine + L-Glutamine in the cytosol. Aminopeptidase, encoded by CLOINNGCF_022845735_15380.
- H2O + H+ + Met L ala L C8H16N2O3S <=> L-Alanine + L-Methionine in the cytosol. Aminopeptidase, encoded by CLOINNGCF_022845735_15380.
- Ala-L-Thr-L + H2O <=> L-Alanine + L-Threonine in the cytosol. Aminopeptidase, encoded by CLOINNGCF_022845735_15380.
- L-alanylglycine + H2O <=> L-Alanine + Glycine in the cytosol. Aminopeptidase, encoded by CLOINNGCF_022845735_15380.
- Ala L glu L + H2O <=> L-Alanine + L-Glutamate in the cytosol. Aminopeptidase, encoded by CLOINNGCF_022845735_15380.
- Ala-Leu + H2O <=> L-Alanine + L-Leucine in the cytosol. Aminopeptidase, encoded by CLOINNGCF_022845735_15380.
- Ala-His + H2O <=> L-Alanine + L-Histidine in the cytosol. Aminopeptidase, encoded by CLOINNGCF_022845735_15380.
- Gly-Leu + H2O <=> Glycine + L-Leucine + H+ in the cytosol. Gly-Leu aminopeptidase, encoded by CLOINNGCF_022845735_15380.
- Gly-Gln + H2O <=> L-Glutamine + Glycine in the cytosol. Aminopeptidase, encoded by CLOINNGCF_022845735_15380.
- 2 ATP + L-Glutamine + H2O + Bicarbonate => 2 ADP + Carbamoyl phosphate + L-Glutamate + 2 H+ + Phosphate in the cytosol. Carbamoyl-phosphate synthase (glutamine-hydrolysing), encoded by CLOINNGCF_022845735_14560 and CLOINNGCF_022845735_14565.
- Gly glu L + H2O <=> L-Glutamate + Glycine in the cytosol. Aminopeptidase, encoded by CLOINNGCF_022845735_15380.
- N2-Acetyl-L-ornithine + L-Glutamate <=> N-Acetyl-L-glutamate + Ornithine in the cytosol. Ornithine transacetylase (EC 2.3.1.35), encoded by CLOINNGCF_022845735_13745.
- Gly-Met + H2O <=> Glycine + L-Methionine in the cytosol. Aminopeptidase, encoded by CLOINNGCF_022845735_15380.
- Gly-Cys + H2O <=> L-Cysteine + Glycine + H+ in the cytosol. Gly-Cys aminopeptidase, encoded by CLOINNGCF_022845735_15380.
- Gly-Phe + H2O <=> Glycine + L-Phenylalanine + H+ in the cytosol. Gly-Phe aminopeptidase, encoded by CLOINNGCF_022845735_15380.
- Gly-Tyr + H2O <=> Glycine + L-Tyrosine + H+ in the cytosol. Gly-Try aminopeptidase, encoded by CLOINNGCF_022845735_15380.
- Glyceraldehyde 3-phosphate + L-Glutamine + Alpha-D-Ribose 5-phosphate => L-Glutamate + 3 H2O + H+ + Phosphate + Pyridoxal 5'-phosphate in the cytosol. Pyridoxal-5-phosphate synthase, no gene assigned.
- H2O + L-Threonine O-3-phosphate <=> Phosphate + L-Threonine in the cytosol. Phospho-threonine phosphatase, encoded by CLOINNGCF_022845735_09490.
- L-Arogenate + Oxaloacetate <=> L-Aspartate + Prephenate + H+ in the cytosol. L-Aspartate 2-oxoglutarate aminotransferase, no gene assigned.
- Gly pro L C7H12N2O3 + H2O => Glycine + H+ + L-Proline in the cytosol. Aminopeptidase, encoded by CLOINNGCF_022845735_15380.
- H2O + Proline-histidine-glutamine tripeptide => L-Glutamate + L-Histidine + L-Proline in the cytosol. Aminopeptidase, encoded by CLOINNGCF_022845735_15380.
- H2O + Lysine-glutamine-glycine tripeptide => L-Glutamate + Glycine + L-Lysine in the cytosol. Aminopeptidase, encoded by CLOINNGCF_022845735_15380.
- Glycine-glycine-glutamine tripeptide + H2O => L-Glutamine + 2 Glycine in the cytosol. Aminopeptidase, encoded by CLOINNGCF_022845735_15380.
- H2O + Serine-glutamine-glycine tripeptide => L-Glutamate + Glycine + L-Serine in the cytosol. Aminopeptidase, encoded by CLOINNGCF_022845735_15380.

Genes: CLOINNGCF_022845735_09975, CLOINNGCF_022845735_15380, CLOINNGCF_022845735_14560, CLOINNGCF_022845735_14565, CLOINNGCF_022845735_13745, CLOINNGCF_022845735_09490